One subsystem of . (ModelSEED/MicrobiomeNotebooks), a genome-scale metabolic model of Odoribacter splanchnicus DSM 20712: 3 reactions and 1 gene.
The model file names no subsystems; reactions are grouped by the subsystem or pathway that their identifiers have in BiGG, VMH, KEGG or MetaCyc, so a group may be only a fragment of its pathway.

1. L-tryptophan indole-lyase (deaminating; pyruvate-forming), EC 4.1.99.1
   H2O + L-Tryptophan -> NH3 + Pyruvate + indol  (cytosol)
   Genes: GBBCGM_09335

2. rxn02989
   2-Amino-3-carboxymuconate semialdehyde -> H2O + Quinolinate  (cytosol)

3. 2-oxoadipate dehydrogenase complex, EC 1.2.4.2, 1.8.1.4, 2.3.1.61
   NAD + CoA + H+ + 2-Oxoadipate -> NADH + CO2 + Glutaryl-CoA  (cytosol)

Subsystem: Tryptophan metabolism